Cardiolipin Biosynthesis CL(10:0/16:0/16:1(11Z)/18:0) (PW005183)

Organism: Saccharomyces cerevisiae S288C
Source: YMDB

Reactions of these enzymes among the pathway's metabolites
1. PA(10:0/16:0) + Hydrogen Ion + Cytidine triphosphate => Pyrophosphate + CDP-DG(10:0/16:0); enzyme: Phosphatidate cytidylyltransferase (CDS1), Phosphatidate cytidylyltransferase, mitochondrial (TAM41)
2. CDP-DG(10:0/16:0) + Glycerol 3-phosphate => PGP(16:0/16:0) + Hydrogen Ion + Cytidine monophosphate; enzyme: CDP-diacylglycerol--glycerol-3-phosphate 3-phosphatidyltransferase (PGS1)
3. PGP(16:0/16:0) + water => phosphate + PG(16:0/16:0); enzyme: Phosphatidylglycerophosphatase GEP4, mitochondrial (GEP4)
4. PG(16:0/16:0) + CDP-DG(16:1(11Z)/18:0) => Cytidine monophosphate + Hydrogen Ion + CL(10:0/16:0/16:1(11Z)/18:0); enzyme: Cardiolipin synthase (CRD1)
5. CL(10:0/16:0/16:1(11Z)/18:0) => 1-MLCL(0:0/16:0/16:0/16:0); enzyme: Cld1p (N1P9W4)
6. 2-MLCL(16:0/16:0/16:0/0:0) => CL(10:0/16:0/16:1(11Z)/18:0); enzyme: Taz1p (N1NWI7)

Proteins
Probable 1-acyl-sn-glycerol-3-phosphate acyltransferase (SLC1, YDL052C, P33333); Glycerol-3-phosphate O-acyltransferase 1 (GPT1, YBL011W, P32784); Glycerol-3-phosphate O-acyltransferase 2 (GPT2, YKR067W, P36148); Lysophospholipid acyltransferase (ALE1, YOR175C, Q08548); CDP-diacylglycerol--glycerol-3-phosphate 3-phosphatidyltransferase (PGS1, YCL004W, P25578); Phosphatidate cytidylyltransferase (CDS1, YBR029C, P38221); Cardiolipin synthase (CRD1, YDL142C, Q07560); Lipase 5 (TGL5, YOR081C, Q12043); Lipase 4 (TGL4, YKR089C, P36165); Phosphatidylglycerophosphatase GEP4, mitochondrial (GEP4, YHR100C, P38812); Taz1p (N1NWI7); Cld1p (N1P9W4); Mitochondrial distribution and morphology protein 35 (MDM35, YKL053C-A, O60200); Mitochondrial distribution and morphology protein 10 (MDM10, YAL010C, P18409); Maintenance of mitochondrial morphology protein 1 (MMM1, YLL006W, P41800); Mitochondrial distribution and morphology protein 34 (MDM34, YGL219C, P53083); Phosphatidate cytidylyltransferase, mitochondrial (TAM41, YGR046W, P53230); Protein UPS1, mitochondrial (UPS1, YLR193C, Q05776); Lysophosphatidic acid:oleoyl-CoA acyltransferase 1 (LOA1, YPR139C, Q06508); Mitochondrial distribution and morphology protein 12 (MDM12, YOL009C, Q92328)

Metabolites
Coenzyme A; Glycerol 3-phosphate; Pyrophosphate; LPA(16:0/0:0); Cytidine triphosphate; Palmityl-CoA; Dihydroxyacetone phosphate; Cytidine monophosphate; NADPH; NADP; hexadec-2-enoyl-CoA; palmitoyl-CoA; hydron; water; phosphate; PA(16:0/16:1(9Z)); CL(10:0/16:0/16:1(11Z)/18:0); 1-MLCL(0:0/16:0/16:0/16:0); 2-MLCL(16:0/16:0/16:0/0:0); CDP-DG(10:0/16:0); CDP-DG(16:1(11Z)/18:0); PA(10:0/16:0); PGP(16:0/16:0); PG(16:0/16:0); Glycerone phosphate